One subsystem of PneurophiliaMK1 (maureencarey/paradigm), a genome-scale metabolic model of an organism or community that the file does not name: 5 reactions and 4 genes.
The model file names no subsystems; reactions are grouped by the subsystem or pathway that their identifiers have in BiGG, VMH, KEGG or MetaCyc, so a group may be only a fragment of its pathway.

1. Alanyl aminopeptidase (cys-gly), EC 3.4.11.2, 3.4.13.-, 3.4.11.1, 3.4.13.18, 3.4.11.23
   Cys Gly + H2O -> L-Cysteine + Glycine  (cytoplasm)
   Genes: M153_2650005012-t31_1-p1 or M153_4610006319-t31_1-p1

2. Sulfate adenyltransferase, EC 2.7.7.4
   ATP + GTP + H2O + Sulfate -> Adenosine 5'-phosphosulfate + GDP + Phosphate + Diphosphate  (cytoplasm)
   Genes: M153_7190003529-t31_1-p1

3. Adenylyl-sulfate kinase, EC 2.7.1.25
   Adenosine 5'-phosphosulfate + ATP -> ADP + H+ + 3'-Phosphoadenylyl sulfate  (cytoplasm)
   Genes: M153_7190003529-t31_1-p1

4. Phosphoadenylyl-sulfate reductase (glutaredoxin), EC 1.8.4.8
   Glutaredoxin (reduced) + 3'-Phosphoadenylyl sulfate -> Glutaredoxin (oxidized) + 2 H+ + Adenosine 3',5'-bisphosphate + Sulfite  (cytoplasm)
   Genes: M153_887000939-t31_1-p1

5. 3',5'-bisphosphate nucleotidase, EC 3.1.3.7, 3.1.3.97
   H2O + Adenosine 3',5'-bisphosphate -> AMP + Phosphate  (cytoplasm)

Subsystem: Cysteine Metabolism